Pathway: Biosynthesis of cofactors - Paenibacillus riograndensis (part 2 of 2)
KEGG pathway pri01240
Organism: Paenibacillus riograndensis (Prokaryotes > Bacteria > Bacilli > Paenibacillus)
Projected from a reference pathway through KEGG orthologs, so not all of it need apply to this organism.

[Heme biosynthesis, plants and bacteria, glutamate => heme (module M00121, partly present)]
(1) L-Glutamate => L-Glutamyl-tRNA(Glu). tRNA(Glu) + L-Glutamate + ATP <=> L-Glutamyl-tRNA(Glu) + Diphosphate + AMP (R05578, EC 6.1.1.24). Catalysed by nondiscriminating glutamyl-tRNA synthetase: gltX (PRIO_6159).
(2) L-Glutamyl-tRNA(Glu) => (S)-4-Amino-5-oxopentanoate. Reaction R04109 (hemA), as in step 1 of module M00926.
(3) (S)-4-Amino-5-oxopentanoate => 5-Aminolevulinate. Reaction R02272 (hemL1, hemL2-1, hemL2-2), as in step 2 of module M00926.
(4) 5-Aminolevulinate => Porphobilinogen. Reaction R00036 (hemB), as in step 3 of module M00926.
(5) Porphobilinogen => Hydroxymethylbilane. Reaction R00084 (hemC), as in step 4 of module M00926.
(6) Hydroxymethylbilane => Uroporphyrinogen III. Reaction R03165 (yjjA, PRIO_5399), as in step 5 of module M00926.
(7) Uroporphyrinogen III => Coproporphyrinogen III. Reaction R03197 (hemE, PRIO_4190), as in step 6 of module M00926.
(8) Coproporphyrinogen III => Protoporphyrinogen IX. Coproporphyrinogen III + 2 S-Adenosyl-L-methionine <=> Protoporphyrinogen IX + 2 CO2 + 2 L-Methionine + 2 5'-Deoxyadenosine (R06895, EC 1.3.98.3). Catalysed by oxygen-independent coproporphyrinogen III oxidase: PRIO_4768.
(9) Protoporphyrinogen IX => Protoporphyrin. Protoporphyrinogen IX + 3 Oxygen <=> Protoporphyrin + 3 Hydrogen peroxide (R03222, EC 1.3.3.4). Catalysed by protoporphyrinogen/coproporphyrinogen III oxidase: hemG1.
(10) Protoporphyrin => Heme. Protoporphyrin + Fe2+ <=> Heme + 2 H+ (R00310, EC 4.98.1.1). Catalysed by protoporphyrin/coproporphyrin ferrochelatase: hemH1, hemH3.

[Riboflavin biosynthesis, fungi, GTP => riboflavin/FMN/FAD (module M00911, partly present)]
(1) GTP => 2,5-Diamino-6-(5-phospho-D-ribosylamino)pyrimidin-4(3H)-one. Reaction R00425 (PRIO_3193, ribBA), as in step 1 of module M00125.
(2) 2,5-Diamino-6-(5-phospho-D-ribosylamino)pyrimidin-4(3H)-one => 2,5-Diamino-6-(5-phospho-D-ribitylamino)pyrimidin-4(3H)-one. 2,5-Diamino-6-(5-phospho-D-ribosylamino)pyrimidin-4(3H)-one + NADH + H+ <=> 2,5-Diamino-6-(5-phospho-D-ribitylamino)pyrimidin-4(3H)-one + NAD+ (R09375, EC 1.1.1.302). Catalysed by 2,5-diamino-6-(ribosylamino)-4(3H)-pyrimidinone 5'-phosphate reductase: PRIO_4930. Alternatively: 2,5-Diamino-6-(5-phospho-D-ribosylamino)pyrimidin-4(3H)-one + NADPH + H+ <=> 2,5-Diamino-6-(5-phospho-D-ribitylamino)pyrimidin-4(3H)-one + NADP+ (R09376, EC 1.1.1.302). Catalysed by 2,5-diamino-6-(ribosylamino)-4(3H)-pyrimidinone 5'-phosphate reductase: PRIO_4930.
(3) 2,5-Diamino-6-(5-phospho-D-ribitylamino)pyrimidin-4(3H)-one => 5-Amino-6-(5'-phospho-D-ribitylamino)uracil. Reaction R09377. No gene is listed for this step.
(4) 5-Amino-6-(5'-phospho-D-ribitylamino)uracil => 5-Amino-6-(1-D-ribitylamino)uracil. Reaction R07280 (PRIO_2750, ycsE), as in step 4 of module M00125.
(5) New starting compound: D-Ribulose 5-phosphate => L-3,4-Dihydroxybutan-2-one 4-phosphate. Reaction R07281 (ribBA), as in step 5 of module M00125.
(6) 5-Amino-6-(1-D-ribitylamino)uracil + L-3,4-Dihydroxybutan-2-one 4-phosphate => 6,7-Dimethyl-8-(D-ribityl)lumazine. Reaction R04457 (ribH), as in step 6 of module M00125.
(7) 6,7-Dimethyl-8-(D-ribityl)lumazine => Riboflavin. Reaction R00066 (ribE), as in step 7 of module M00125.
(8) Riboflavin => FMN. Reaction R00549 (ribC), as in step 8 of module M00125.
(9) FMN => FAD. Reaction R00161 (ribC), as in step 9 of module M00125.

[Thiamine biosynthesis, prokaryotes, AIR (+ DXP/tyrosine) => TMP/TPP (module M00127, partly present)]
(1) Sulfur-carrier protein => Adenylyl-[sulfur-carrier protein]. Reaction R07459. No gene is listed for this step.
(2) Adenylyl-[sulfur-carrier protein] => Thiocarboxy-[sulfur-carrier protein]. [Enzyme]-S-sulfanylcysteine + Adenylyl-[sulfur-carrier protein] + Reduced acceptor <=> AMP + Thiocarboxy-[sulfur-carrier protein] + [Enzyme]-cysteine + Acceptor (R07461, EC 2.8.1.4). Catalysed by tRNA uracil 4-sulfurtransferase: thiI (PRIO_5162).
(3) New starting compound: L-Tyrosine => Iminoglycine. L-Tyrosine + S-Adenosyl-L-methionine + Reduced acceptor <=> Iminoglycine + 4-Cresol + 5'-Deoxyadenosine + L-Methionine + Acceptor (R10246, EC 4.1.99.19). Catalysed by 2-iminoacetate synthase: PRIO_2354, thiH (PRIO_3930).
(4) 1-Deoxy-D-xylulose 5-phosphate + Iminoglycine + Thiocarboxy-[sulfur-carrier protein] => 2-[(2R,5Z)-2-Carboxy-4-methylthiazol-5(2H)-ylidene]ethyl phosphate. 1-Deoxy-D-xylulose 5-phosphate + Iminoglycine + Thiocarboxy-[sulfur-carrier protein] <=> 2-[(2R,5Z)-2-Carboxy-4-methylthiazol-5(2H)-ylidene]ethyl phosphate + Sulfur-carrier protein + 2 H2O (R10247, EC 2.8.1.10). Catalysed by thiazole synthase: thiG (PRIO_2353).
(5) 2-[(2R,5Z)-2-Carboxy-4-methylthiazol-5(2H)-ylidene]ethyl phosphate <=> 2-(2-Carboxy-4-methylthiazol-5-yl)ethyl phosphate (R09977, EC 5.3.99.10). Catalysed by thiazole tautomerase (transcriptional regulator TenI): PRIO_2351.
(6) New starting compound: Aminoimidazole ribotide => 4-Amino-2-methyl-5-(phosphooxymethyl)pyrimidine. Aminoimidazole ribotide + S-Adenosyl-L-methionine <=> 4-Amino-2-methyl-5-(phosphooxymethyl)pyrimidine + 5'-Deoxyadenosine + L-Methionine + Formate + CO (R03472, EC 4.1.99.17). Catalysed by phosphomethylpyrimidine synthase: thiC (PRIO_0170).
(7) 4-Amino-2-methyl-5-(phosphooxymethyl)pyrimidine => 4-Amino-5-hydroxymethyl-2-methylpyrimidine diphosphate. ATP + 4-Amino-2-methyl-5-(phosphooxymethyl)pyrimidine <=> ADP + 4-Amino-5-hydroxymethyl-2-methylpyrimidine diphosphate (R04509, EC 2.7.4.7). Catalysed by hydroxymethylpyrimidine/phosphomethylpyrimidine kinase: thiD (PRIO_3054).
(8) 4-Amino-5-hydroxymethyl-2-methylpyrimidine diphosphate + 2-(2-Carboxy-4-methylthiazol-5-yl)ethyl phosphate => Thiamin monophosphate. 4-Amino-5-hydroxymethyl-2-methylpyrimidine diphosphate + 2-(2-Carboxy-4-methylthiazol-5-yl)ethyl phosphate <=> Thiamin monophosphate + Diphosphate + CO2 (R10712, EC 2.5.1.3). Catalysed by thiamine-phosphate pyrophosphorylase: thiE (PRIO_3053).
(9) Thiamin monophosphate => Thiamin diphosphate. Reaction R00617. No gene is listed for this step.

[De novo pyrimidine biosynthesis, glutamine (+ PRPP) => UMP (module M00051, partly present)]
(1) L-Glutamine => Carbamoyl phosphate. 2 ATP + L-Glutamine + HCO3- + H2O <=> 2 ADP + Orthophosphate + L-Glutamate + Carbamoyl phosphate (R00575, EC 6.3.5.5). Catalysed by carbamoyl-phosphate synthase large subunit: carB (PRIO_5100); carbamoyl-phosphate synthase small subunit: pyrAA (PRIO_5101).
(2) Carbamoyl phosphate => N-Carbamoyl-L-aspartate. Carbamoyl phosphate + L-Aspartate <=> Orthophosphate + N-Carbamoyl-L-aspartate (R01397, EC 2.1.3.2). Catalysed by aspartate carbamoyltransferase catalytic subunit: pyrB (PRIO_5103).
(3) N-Carbamoyl-L-aspartate => (S)-Dihydroorotate. (S)-Dihydroorotate + H2O <=> N-Carbamoyl-L-aspartate (R01993, EC 3.5.2.3). Catalysed by dihydroorotase: pyrC (PRIO_5102), PRIO_5966.
(4) (S)-Dihydroorotate => Orotate. (S)-Dihydroorotate + Quinone <=> Orotate + Hydroquinone (R01868, EC 1.3.5.2). Catalysed by dihydroorotate dehydrogenase: pyrD1 (PRIO_2572). Alternatively: (S)-Dihydroorotate + NAD+ <=> Orotate + H+ + NADH (R01869, EC 1.3.1.14). Catalysed by dihydroorotate dehydrogenase electron transfer subunit: PRIO_3786; dihydroorotate dehydrogenase (NAD+) catalytic subunit: pyrD3 (PRIO_3785).
(5) Orotate + 5-Phospho-alpha-D-ribose 1-diphosphate => Orotidine 5'-phosphate. Orotidine 5'-phosphate + Diphosphate <=> Orotate + 5-Phospho-alpha-D-ribose 1-diphosphate (R01870, EC 2.4.2.10). Catalysed by orotate phosphoribosyltransferase: pyrE (PRIO_5098).
(6) Orotidine 5'-phosphate => UMP. Orotidine 5'-phosphate <=> UMP + CO2 (R00965, EC 4.1.1.23). Catalysed by orotidine-5'-phosphate decarboxylase: pyrF (PRIO_5099).

[Cobalamin biosynthesis, aerobic, uroporphyrinogen III => precorrin 2 => cobyrinate a,c-diamide (module M00925, partly present)]
(1) Uroporphyrinogen III => Precorrin 2. Reaction R03194 (cobA, PRIO_5399), as in step 1 of module M00924.
(2) Precorrin 2 => Precorrin 3A. S-Adenosyl-L-methionine + Precorrin 2 <=> S-Adenosyl-L-homocysteine + Precorrin 3A + H+ (R03948, EC 2.1.1.130). Catalysed by precorrin-2/cobalt-factor-2 C20-methyltransferase: PRIO_2101.
(3) Precorrin 3A => Precorrin 3B. Reaction R05217. No gene is listed for this step.
(4) Precorrin 3B => Precorrin 4. Reaction R05180. No gene is listed for this step.
(5) Precorrin 4 => Precorrin 5. S-Adenosyl-L-methionine + Precorrin 4 <=> S-Adenosyl-L-homocysteine + Precorrin 5 (R05181, EC 2.1.1.133). Catalysed by precorrin-4/cobalt-precorrin-4 C11-methyltransferase: cbiF.
(6) Precorrin 5 => Precorrin 6X. Reaction R05219. No gene is listed for this step.
(7) Precorrin 6X => Precorrin 6Y. Precorrin 6Y + NADP+ <=> Precorrin 6X + NADPH + H+ (R05150, EC 1.3.1.54). Catalysed by precorrin-6A/cobalt-precorrin-6A reductase: PRIO_2097.
(8) Precorrin 6Y => Precorrin 8X. 2 S-Adenosyl-L-methionine + Precorrin 6Y <=> 2 S-Adenosyl-L-homocysteine + Precorrin 8X + CO2 (R05149, EC 2.1.1.132). Catalysed by precorrin-6B C5,15-methyltransferase / cobalt-precorrin-6B C5,C15-methyltransferase: PRIO_2100.
(9) Precorrin 8X <=> Hydrogenobyrinate (R05177, EC 5.4.99.61). Catalysed by precorrin-8X/cobalt-precorrin-8 methylmutase: PRIO_2098.
(10) Hydrogenobyrinate => Hydrogenobyrinate a,c diamide. Hydrogenobyrinate + 2 L-Glutamine + 2 ATP + 2 H2O <=> Hydrogenobyrinate a,c diamide + 2 Orthophosphate + 2 L-Glutamate + 2 ADP (R05224, EC 6.3.5.9). Catalysed by cobyrinic acid a,c-diamide synthase: PRIO_2104.
(11) Hydrogenobyrinate a,c diamide => Cob(II)yrinate a,c diamide. Reaction R05227. No gene is listed for this step.

[Pimeloyl-ACP biosynthesis, BioC-BioH pathway, malonyl-ACP => pimeloyl-ACP (module M00572, partly present)]
(1) Malonyl-[acyl-carrier protein] => Malonyl-[acp] methyl ester. Reaction R09543. No gene is listed for this step.
(2) Malonyl-[acp] methyl ester => 3-Ketoglutaryl-[acp] methyl ester. Malonyl-[acp] methyl ester + Malonyl-[acyl-carrier protein] <=> 3-Ketoglutaryl-[acp] methyl ester + CO2 + Acyl-carrier protein (R10115, EC 2.3.1.179). Catalysed by 3-oxoacyl-[acyl-carrier-protein] synthase II: fabF1 (PRIO_3077), fabF3 (PRIO_3163).
(3) 3-Ketoglutaryl-[acp] methyl ester => 3-Hydroxyglutaryl-[acp] methyl ester. 3-Ketoglutaryl-[acp] methyl ester + NADPH + H+ <=> 3-Hydroxyglutaryl-[acp] methyl ester + NADP+ (R10116, EC 1.1.1.100). Catalysed by 3-oxoacyl-[acyl-carrier protein] reductase: fabG5 (PRIO_6677).
(4) 3-Hydroxyglutaryl-[acp] methyl ester => Enoylglutaryl-[acp] methyl ester. 3-Hydroxyglutaryl-[acp] methyl ester <=> Enoylglutaryl-[acp] methyl ester + H2O (R10117, EC 4.2.1.59). Catalysed by 3-hydroxyacyl-[acyl-carrier-protein] dehydratase: fabZ (PRIO_2259), PRIO_6303.
(5) Enoylglutaryl-[acp] methyl ester => Glutaryl-[acp] methyl ester. Reaction R10118. No gene is listed for this step.
(6) Glutaryl-[acp] methyl ester => 3-Ketopimeloyl-[acp] methyl ester. Glutaryl-[acp] methyl ester + Malonyl-[acyl-carrier protein] <=> 3-Ketopimeloyl-[acp] methyl ester + CO2 + Acyl-carrier protein (R10119, EC 2.3.1.179). Catalysed by 3-oxoacyl-[acyl-carrier-protein] synthase II: fabF1, fabF3.
(7) 3-Ketopimeloyl-[acp] methyl ester => 3-Hydroxypimeloyl-[acp] methyl ester. 3-Ketopimeloyl-[acp] methyl ester + NADPH + H+ <=> 3-Hydroxypimeloyl-[acp] methyl ester + NADP+ (R10120, EC 1.1.1.100). Catalysed by 3-oxoacyl-[acyl-carrier protein] reductase: fabG5.
(8) 3-Hydroxypimeloyl-[acp] methyl ester => Enoylpimeloyl-[acp] methyl ester. 3-Hydroxypimeloyl-[acp] methyl ester <=> Enoylpimeloyl-[acp] methyl ester + H2O (R10121, EC 4.2.1.59). Catalysed by 3-hydroxyacyl-[acyl-carrier-protein] dehydratase: fabZ, PRIO_6303.
(9) Enoylpimeloyl-[acp] methyl ester => Pimeloyl-[acyl-carrier protein] methyl ester. Reaction R10122. No gene is listed for this step.
(10) Pimeloyl-[acyl-carrier protein] methyl ester => Pimeloyl-[acyl-carrier protein]. Reaction R09725. No gene is listed for this step.

[Menaquinone biosynthesis, futalosine pathway (module M00930, partly present)]
(1) Chorismate => 3-[(1-Carboxyvinyl)oxy]benzoate. Chorismate <=> 3-[(1-Carboxyvinyl)oxy]benzoate + H2O (R10666, EC 4.2.1.151). Catalysed by chorismate dehydratase: PRIO_4478.
(2) 3-[(1-Carboxyvinyl)oxy]benzoate => 6-Amino-6-deoxyfutalosine. S-Adenosyl-L-methionine + 3-[(1-Carboxyvinyl)oxy]benzoate + H2O <=> 6-Amino-6-deoxyfutalosine + L-Methionine + HCO3- (R10667, EC 2.5.1.120). Catalysed by aminodeoxyfutalosine synthase: PRIO_5647.
(3) 6-Amino-6-deoxyfutalosine => Futalosine. Reaction R10695. No gene is listed for this step.
(4) Futalosine => Dehypoxanthine futalosine. Futalosine + H2O <=> Dehypoxanthine futalosine + Hypoxanthine (R08587, EC 3.2.2.26). Catalysed by futalosine hydrolase: PRIO_6458.
(5) Dehypoxanthine futalosine => Cyclic dehypoxanthine futalosine. Dehypoxanthine futalosine + S-Adenosyl-L-methionine <=> Cyclic dehypoxanthine futalosine + 5'-Deoxyadenosine + L-Methionine (R08588, EC 1.21.98.1). Catalysed by cyclic dehypoxanthinyl futalosine synthase: PRIO_2111.
(6) Cyclic dehypoxanthine futalosine => 1,4-Dihydroxy-6-naphthoate. Cyclic dehypoxanthine futalosine <=> 1,4-Dihydroxy-6-naphthoate + Glycerone (R08589, EC 4.1.99.29). Catalysed by 5,8-dihydroxy-2-naphthoate synthase: PRIO_6459.

[Further reactions]
Demethylmenaquinol => Menaquinol. Demethylmenaquinol + S-Adenosyl-L-methionine <=> Menaquinol + S-Adenosyl-L-homocysteine (R09736, EC 2.1.1.163). Catalysed by demethylmenaquinone methyltransferase / 2-methoxy-6-polyprenyl-1,4-benzoquinol methylase: ubiE (PRIO_4481).
4-Hydroxy-3-polyprenylbenzoate => 2-Polyprenylphenol. 2-Polyprenylphenol + CO2 <=> 4-Hydroxy-3-polyprenylbenzoate (R04985, EC 4.1.1.98). Catalysed by 4-hydroxy-3-polyprenylbenzoate decarboxylase: PRIO_2420; flavin prenyltransferase: PRIO_4479.
2-Methoxy-6-all-trans-polyprenyl-1,4-benzoquinol => 5-Methoxy-2-methyl-3-(all-trans-polyprenyl)benzene-1,4-diol. S-Adenosyl-L-methionine + 2-Methoxy-6-all-trans-polyprenyl-1,4-benzoquinol <=> S-Adenosyl-L-homocysteine + 5-Methoxy-2-methyl-3-(all-trans-polyprenyl)benzene-1,4-diol (R09737, EC 2.1.1.201). Catalysed by demethylmenaquinone methyltransferase / 2-methoxy-6-polyprenyl-1,4-benzoquinol methylase: ubiE.
D-Fructose 6-phosphate => D-Mannose 6-phosphate. D-Mannose 6-phosphate <=> D-Fructose 6-phosphate (R00772, EC 5.3.1.8). Catalysed by mannose-6-phosphate isomerase: gmuF (PRIO_1568).
D-Glucose 1-phosphate => UDP-glucose. UTP + D-Glucose 1-phosphate <=> Diphosphate + UDP-glucose (R00289, EC 2.7.7.9). Catalysed by UTP--glucose-1-phosphate uridylyltransferase: yngB (PRIO_0695), gtaB1 (PRIO_1181), gtaB3 (PRIO_6203).
UDP-glucose => UDP-glucuronate. UDP-glucose + H2O + 2 NAD+ <=> UDP-glucuronate + 2 NADH + 2 H+ (R00286, EC 1.1.1.22). Catalysed by UDPglucose 6-dehydrogenase: tuaD (PRIO_1192), rkpK (PRIO_5459).
beta-D-Glucuronoside => D-Glucuronate. H2O + beta-D-Glucuronoside <=> D-Glucuronate + Alcohol (R01478, EC 3.2.1.31). Catalysed by beta-glucuronidase: uidA (PRIO_4996).
2-Oxo-3-hydroxy-4-phosphobutanoate <=> O-Phospho-4-hydroxy-L-threonine. O-Phospho-4-hydroxy-L-threonine + 2-Oxoglutarate <=> 2-Oxo-3-hydroxy-4-phosphobutanoate + L-Glutamate (R05085, EC 2.6.1.52). Catalysed by phosphoserine aminotransferase: serC (PRIO_2129).
Thiamin monophosphate => Thiamine. Thiamin monophosphate + H2O <=> Thiamine + Orthophosphate (R02135, EC 3.1.3.1). Catalysed by alkaline phosphatase: PRIO_1298.
Thiamine => Thiamin diphosphate. ATP + Thiamine <=> AMP + Thiamin diphosphate (R00619, EC 2.7.6.2). Catalysed by thiamine pyrophosphokinase: PRIO_3822.
Dethiobiotin => Biotin. Dethiobiotin + Sulfur donor + 2 S-Adenosyl-L-methionine + 2 e- + 2 H+ <=> Biotin + 2 L-Methionine + 2 5'-Deoxyadenosine (R01078, EC 2.8.1.6). Catalysed by biotin synthase: PRIO_3929.
3-Aminopropanal => beta-Alanine. 3-Aminopropanal + NAD+ + H2O <=> beta-Alanine + NADH + H+ (R00904, EC 1.2.1.3). Catalysed by aldehyde dehydrogenase (NAD+): ywdH (PRIO_6478).
12,18-Didecarboxysiroheme <=> Fe-coproporphyrin III (R12001). Catalysed by Fe-coproporphyrin III synthase: PRIO_4204.
Dihydrolipoylprotein => Enzyme N6-(dihydrolipoyl)lysine. Dihydrolipoylprotein + Lipoyl-carrier protein E2 <=> Glycine cleavage system H + Enzyme N6-(dihydrolipoyl)lysine (R12432, EC 2.3.1.204). Catalysed by lipoyl-[GcvH]:protein N-lipoyltransferase: PRIO_0673.
D-Ribose 5-phosphate + D-Glyceraldehyde 3-phosphate + L-Glutamine => Pyridoxal phosphate. D-Ribose 5-phosphate + D-Glyceraldehyde 3-phosphate + L-Glutamine <=> Pyridoxal phosphate + L-Glutamate + 3 H2O + Orthophosphate (R10089, EC 4.3.3.6). Catalysed by pyridoxal 5'-phosphate synthase pdxS subunit: pdxS (PRIO_0083); pyridoxal 5'-phosphate synthase pdxT subunit: pdxT (PRIO_0084).
4-Amino-4-deoxychorismate => 4-Aminobenzoate. 4-Amino-4-deoxychorismate <=> 4-Aminobenzoate + Pyruvate (R05553, EC 4.1.3.38). Catalysed by 4-amino-4-deoxychorismate lyase: PRIO_0070.
Heme => Heme O. Heme + H2O + trans,trans-Farnesyl diphosphate <=> Heme O + Diphosphate (R07411, EC 2.5.1.141). Catalysed by heme o synthase: ctaB1 (PRIO_5669).
Heme O => Heme A. Heme O + H2O + 2 Acceptor <=> Heme A + 2 Reduced acceptor (R07412, EC 1.17.99.9). Catalysed by heme a synthase: ctaA (PRIO_5656).
GTP => 7,8-Dihydroneopterin 3'-triphosphate. GTP + H2O <=> 7,8-Dihydroneopterin 3'-triphosphate + Formate (R00424, EC 3.5.4.16). Catalysed by GTP cyclohydrolase IA: folE.
7,8-Dihydroneopterin 3'-triphosphate => 6-Pyruvoyltetrahydropterin. 7,8-Dihydroneopterin 3'-triphosphate <=> 6-Pyruvoyltetrahydropterin + Triphosphate (R04286, EC 4.2.3.12). Catalysed by 6-pyruvoyltetrahydropterin/6-carboxytetrahydropterin synthase: PRIO_3711.
4-Methyl-5-(2-phosphooxyethyl)thiazole + 4-Amino-5-hydroxymethyl-2-methylpyrimidine diphosphate => Thiamin monophosphate. 4-Amino-5-hydroxymethyl-2-methylpyrimidine diphosphate + 4-Methyl-5-(2-phosphooxyethyl)thiazole <=> Diphosphate + Thiamin monophosphate (R03223, EC 2.5.1.3). Catalysed by thiamine-phosphate pyrophosphorylase: thiE.
NAD+ => NADP+. ATP + NAD+ <=> ADP + NADP+ (R00104, EC 2.7.1.23). Catalysed by NAD+ kinase: ppnK1 (PRIO_5683).
Dihydrofolate <=> Folate. Dihydrofolate + NAD+ <=> Folate + NADH + H+ (R02235, EC 1.5.1.3). Catalysed by dihydrofolate reductase: PRIO_3813.
Folate => Tetrahydrofolate. Tetrahydrofolate + 2 NAD+ <=> Folate + 2 NADH + 2 H+ (R00937, EC 1.5.1.3). Catalysed by dihydrofolate reductase: PRIO_3813.
Tetrahydrofolate <=> THF-L-glutamate. ATP + Tetrahydrofolate + L-Glutamate <=> ADP + Orthophosphate + THF-L-glutamate (R00942, EC 6.3.2.17). Catalysed by dihydrofolate synthase / folylpolyglutamate synthase: PRIO_5388.
Folate => Tetrahydrofolate. Tetrahydrofolate + 2 NADP+ <=> Folate + 2 NADPH + 2 H+ (R00940, EC 1.5.1.3). Catalysed by dihydrofolate reductase: PRIO_3813.
Dihydrofolate <=> Folate. Dihydrofolate + NADP+ <=> Folate + NADPH + H+ (R02236, EC 1.5.1.3). Catalysed by dihydrofolate reductase: PRIO_3813.
UDP-glucuronate <=> UDP-D-galacturonate (R01385, EC 5.1.3.6). Catalysed by UDP-glucuronate 4-epimerase: PRIO_5458.
4-Amino-5-hydroxymethyl-2-methylpyrimidine => 4-Amino-2-methyl-5-(phosphooxymethyl)pyrimidine. ATP + 4-Amino-5-hydroxymethyl-2-methylpyrimidine <=> ADP + 4-Amino-2-methyl-5-(phosphooxymethyl)pyrimidine (R03471, EC 2.7.1.49). Catalysed by hydroxymethylpyrimidine/phosphomethylpyrimidine kinase: thiD.
5-(2-Hydroxyethyl)-4-methylthiazole => 4-Methyl-5-(2-phosphooxyethyl)thiazole. ATP + 5-(2-Hydroxyethyl)-4-methylthiazole <=> ADP + 4-Methyl-5-(2-phosphooxyethyl)thiazole (R04448, EC 2.7.1.50). Catalysed by hydroxyethylthiazole kinase: thiM (PRIO_3055).
Enzyme N6-(dihydrolipoyl)lysine <=> Enzyme N6-(lipoyl)lysine. Enzyme N6-(dihydrolipoyl)lysine + NAD+ <=> Enzyme N6-(lipoyl)lysine + NADH + H+ (R07618, EC 1.8.1.4). Catalysed by dihydrolipoyl dehydrogenase: pdhD1 (PRIO_3469), pdhD3 (PRIO_3816), bfmBC (PRIO_4648), LPD1 (PRIO_4956).
Pyridoxal <=> Pyridoxal phosphate. ATP + Pyridoxal <=> ADP + Pyridoxal phosphate (R00174, EC 2.7.1.35). Catalysed by pyridoxine kinase: pdxK (PRIO_2710).
L-Methionine => S-Adenosyl-L-methionine. Orthophosphate + Diphosphate + S-Adenosyl-L-methionine <=> ATP + L-Methionine + H2O (R00177, EC 2.5.1.6). Catalysed by S-adenosylmethionine synthetase: metK (PRIO_6292).
Nicotinate => Nicotinate D-ribonucleotide. Nicotinate D-ribonucleotide + Diphosphate + ADP + Orthophosphate <=> Nicotinate + 5-Phospho-alpha-D-ribose 1-diphosphate + ATP + H2O + H+ (R01724, EC 6.3.4.21). Catalysed by nicotinate phosphoribosyltransferase: pncB (PRIO_3916).
Cob(I)alamin => Cobamide coenzyme. ATP + Cob(I)alamin <=> Triphosphate + Cobamide coenzyme (R01492, EC 2.5.1.17). Catalysed by cob(I)alamin adenosyltransferase: yvqK.
Pyridoxine <=> Pyridoxine phosphate. ATP + Pyridoxine <=> ADP + Pyridoxine phosphate (R01909, EC 2.7.1.35). Catalysed by pyridoxine kinase: pdxK.
L-Cysteine => [Enzyme]-S-sulfanylcysteine. [Enzyme]-cysteine + L-Cysteine <=> [Enzyme]-S-sulfanylcysteine + L-Alanine (R07460, EC 2.8.1.7). Catalysed by cysteine desulfurase: PRIO_5163, iscS (PRIO_5271).
Octanoic acid => [Lipoyl-carrier protein E2]-N6-octanoyl-L-lysine. ATP + Octanoic acid + Lipoyl-carrier protein E2 <=> [Lipoyl-carrier protein E2]-N6-octanoyl-L-lysine + AMP + Diphosphate (R12429, EC 6.3.1.20). Catalysed by lipoate---protein ligase: lplJ (PRIO_1518).
7,8-Dihydrobiopterin => Tetrahydrobiopterin. Tetrahydrobiopterin + NADP+ <=> 7,8-Dihydrobiopterin + NADPH + H+ (R11765, EC 1.5.1.3). Catalysed by dihydrofolate reductase: PRIO_3813.
THF-polyglutamate <=> THF-polyglutamate. ATP + THF-polyglutamate(n) + L-Glutamate <=> ADP + Orthophosphate + THF-polyglutamate(n+1) (R04241, EC 6.3.2.17). Catalysed by dihydrofolate synthase / folylpolyglutamate synthase: PRIO_5388.

[Modules complete in this genome]
Riboflavin biosynthesis, plants and bacteria, GTP => riboflavin/FMN/FAD (M00125)
Tetrahydrofolate biosynthesis, GTP => THF (M00126)
Adenine ribonucleotide biosynthesis, IMP => ADP,ATP (M00049)
Pyrimidine ribonucleotide biosynthesis, UMP => UDP/UTP,CDP/CTP (M00052)
C1-unit interconversion, prokaryotes (M00140)
NAD biosynthesis, aspartate => quinolinate => NAD (M00115)
Pantothenate biosynthesis, valine/L-aspartate => pantothenate (M00119)
Coenzyme A biosynthesis, pantothenate => CoA (M00120)
Cobalamin biosynthesis, cobyrinate a,c-diamide => cobalamin (M00122)
Lipoic acid biosynthesis, plants and bacteria, octanoyl-ACP => dihydrolipoyl-E2/H (M00881)
Molybdenum cofactor biosynthesis, GTP => molybdenum cofactor (M00880)
Heme biosynthesis, bacteria, glutamyl-tRNA => coproporphyrin III => heme (M00926)
Pyridoxal phosphate biosynthesis, R5P + glyceraldehyde-3P + glutamine => pyridoxal-P (M00916)
